One subsystem of 149016.0 (lanl/friendlyNets), a genome-scale metabolic model of Streptococcus urinalis: 14 reactions and 10 genes.
The model file names no subsystems; reactions are grouped by the subsystem or pathway that their identifiers have in BiGG, VMH, KEGG or MetaCyc, so a group may be only a fragment of its pathway.

1. 2-amino-4-hydroxy-6-(D-erythro-1,2,3-trihydroxypropyl)-7,8-dihydropteridine glycolaldehyde-lyase, EC 4.1.2.25
   Dihydroneopterin ⇌ Glycolaldehyde + 6-hydroxymethyl dihydropterin  (cytosol)
   Genes: VEF31917.1

2. ATP:2-amino-4-hydroxy-6-hydroxymethyl-7,8-dihydropteridine 6'-pyrophosphotransferase, EC 2.7.6.3
   ATP + 6-hydroxymethyl dihydropterin → AMP + H+ + 2-Amino-4-hydroxy-6-hydroxymethyl-7-8-dihydropteridinediphosphate  (cytosol)
   Genes: VEF31918.1

3. 2-amino-4-hydroxy-6-hydroxymethyl-7,8-dihydropteridine-diphosphate:4-aminobenzoate 2-amino-4-hydroxydihydropteridine-6-methenyltransferase, EC 2.5.1.15
   ABEE + 2-Amino-4-hydroxy-6-hydroxymethyl-7-8-dihydropteridinediphosphate → PPi + H+ + Dihydropteroate  (cytosol)
   Genes: VEF31918.1 or VEF31916.1

4. 2-amino-4-hydroxy-6-hydroxymethyl-7,8-dihydropteridine:4-aminobenzoate 2-amino-4-hydroxydihydropteridine-6-methenyltransferase, EC 2.5.1.15
   ABEE + 6-hydroxymethyl dihydropterin ⇌ H2O + Dihydropteroate  (cytosol)
   Genes: VEF31918.1 or VEF31916.1

5. 7,8-dihydropteroate:L-glutamate ligase (ADP-forming), EC 6.3.2.12, 6.3.2.17
   ATP + L-Glutamate + Dihydropteroate → ADP + Phosphate + H+ + Dihydrofolate  (cytosol)
   Genes: VEF31914.1 and VEF31914.1

6. 5,6,7,8-tetrahydrobiopterin:NAD+ oxidoreductase, EC 1.5.1.34, 1.6.99.7
   Dihydrobiopterin + NADH + H+ ⇌ Tetrahydrobiopterin + NAD  (cytosol)
   Genes: VEF32201.1 or VEF32507.1

7. 5,6,7,8-tetrahydrobiopterin:NADP+ oxidoreductase, EC 1.5.1.34
   NADPH + H+ + Dihydrobiopterin ⇌ NADP + Tetrahydrobiopterin  (cytosol)
   Genes: VEF32201.1 or VEF32507.1

8. chorismate:L-glutamine aminotransferase, EC 2.6.1.85
   L-Glutamine + Chorismate ⇌ L-Glutamate + ADC  (cytosol)
   Genes: VEF32793.1 or VEF32794.1

9. Tetrahydrofolate:L-glutamate gamma-ligase (ADP-forming), EC 6.3.2.17
   ATP + L-Glutamate + Tetrahydrofolate → THF-L-glutamate + ADP + Phosphate + H+  (cytosol)
   Genes: VEF31914.1

10. 4-amino-4-deoxychorismate pyruvate-lyase, EC 4.1.3.38
   ADC → Pyruvate + H+ + ABEE  (cytosol)
   Genes: VEF32793.1

11. GTP 8,9-hydrolase, EC 3.5.4.16
   H2O + GTP → Formamidopyrimidine nucleoside triphosphate  (cytosol)
   Genes: VEF31915.1

12. formamidopyrimidine nucleoside triphosphate amidohydrolase, EC 3.5.4.16
   Formamidopyrimidine nucleoside triphosphate + H2O ⇌ Formate + 2,5-Diaminopyrimidine nucleoside triphosphate + H+  (cytosol)
   Genes: VEF31915.1

13. 2,5-Diaminopyrimidine nucleoside triphosphate mutase, EC 3.5.4.16
   2,5-Diaminopyrimidine nucleoside triphosphate ⇌ 2,5-Diamino-6-(5'-triphosphoryl-3',4'-trihydroxy-2'-oxopentyl)- amino-4-oxopyrimidine  (cytosol)
   Genes: VEF31915.1

14. 2-Amino-4-hydroxy-6-(erythro-1,2,3-trihydroxypropyl) dihydropteridine triphosphate hydrolase, EC 3.5.4.16
   2,5-Diamino-6-(5'-triphosphoryl-3',4'-trihydroxy-2'-oxopentyl)- amino-4-oxopyrimidine → 7,8-Dihydroneopterin 3'-triphosphate + H2O  (cytosol)
   Genes: VEF32272.1 or VEF31915.1

Subsystem: Folate biosynthesis